One subsystem of SRR9220303.asm1 (Gibbons-Lab/2021_microbiome_course_data), a genome-scale metabolic model of an organism or community that the file does not name: 28 reactions and 19 genes.
The model file names no subsystems; reactions are grouped by the subsystem or pathway that their identifiers have in BiGG, VMH, KEGG or MetaCyc, so a group may be only a fragment of its pathway.

1. Acireductone dioxygenase, EC 1.13.11.54
   1,2-Dihydroxy-5-(methylthio)pent-1-en-3-one + O2 -> 4-Methylthio-2-oxobutanoate + Formate + H+  (cytosol)
   Rhea 24504, 24505; KEGG R07364; MetaNetX MNXR95227

2. Methionine transaminase, EC 2.6.1.5, 2.6.1.57
   4-Methylthio-2-oxobutanoate + L-Glutamate <-> 2-Oxoglutarate + H+ + L-Methionine  (cytosol)
   Genes: k141_64_2
   Rhea 25796, 25797; KEGG R07396; MetaNetX MNXR95923

3. Methionine adenosyltransferase, EC 2.5.1.6
   ATP + H2O + L-Methionine -> S-Adenosyl-L-methionine + Phosphate + Diphosphate  (cytosol)
   Genes: k141_14_66
   Rhea 21080, 21081; KEGG R00177; MetaNetX MNXR101407

4. Cytosine 5 methyltransferase, EC 2.1.1.37
   S-Adenosyl-L-methionine + Cytosine <-> 5-Methylcytosine + S-Adenosyl-L-homocysteine + H+  (cytosol)
   MetaNetX MNXR97062

5. S-adenosylhomocysteine nucleosidase, EC 3.2.2.9
   S-Adenosyl-L-homocysteine + H2O -> Adenine + S-Ribosyl-L-homocysteine  (cytosol)
   Genes: k141_20_106 or k141_75_154
   Rhea 17805, 17806; KEGG R00194; MetaNetX MNXR95625

6. S-ribosylhomocysteine cleavage enzyme, EC 4.4.1.21
   S-Ribosyl-L-homocysteine -> 4,5-dihydroxy-2,3-pentanedione + L-Homocysteine  (cytosol)
   Genes: k141_75_159
   Rhea 17753, 17754; KEGG R01291; MetaNetX MNXR104026

7. Adenosylhomocysteinase, EC 3.3.1.1
   S-Adenosyl-L-homocysteine + H2O <-> Adenosine + L-Homocysteine  (cytosol)
   Genes: k141_75_122
   Rhea 21708, 21709; KEGG R00192; MetaNetX MNXR95492

8. Cystathionine beta synthase, EC 4.2.1.22
   L-Homocysteine + L-Serine -> L-Cystathionine + H2O  (cytosol)
   Genes: k141_75_163
   Rhea 10112, 10113; KEGG R01290; MetaNetX MNXR97019

9. Cystathionine g lyase, EC 4.4.1.1
   L-Cystathionine + H2O -> 2-Oxobutanoate + L-Cysteine + Ammonium  (cytosol)
   Genes: k141_22_38 or k141_43_46 or k141_75_162
   Rhea 14005, 14006; KEGG R01001; MetaNetX MNXR97012

10. Metb1 (rev), EC 2.5.1.48
   O Acetyl L homoserine + L-Cysteine <-> Acetate + L-Cystathionine + H+  (cytosol)
   Genes: k141_43_46
   Rhea 30931, 30932; KEGG R03217; MetaNetX MNXR95637

11. HCYSS2
   Acetate + H+ + L-Homocysteine + Sulfite + Oxidized thioredoxin -> O Acetyl L homoserine + Reduced thioredoxin + Thiosulfate  (cytosol)
   Genes: k141_61_33

12. O acetylhomoserine  thiol  lyase, EC 2.5.1.49
   O Acetyl L homoserine + Methanethiol -> Acetate + H+ + L-Methionine  (cytosol)
   Genes: k141_61_33
   Rhea 10048, 10049; KEGG R00651; MetaNetX MNXR95634

13. Methionine g lyase, EC 4.4.1.11
   H2O + L-Methionine -> 2-Oxobutanoate + Methanethiol + Ammonium  (cytosol)
   Genes: k141_43_46 or k141_61_33 or k141_75_162
   Rhea 23800, 23801; KEGG R00654; MetaNetX MNXR101474

14. MS_1
   L-Homocysteine + 5 Methyltetrahydropteroyltri L glutamate C25H36N8O12 <-> Tetrahydropteroyltri L glutamate C24H34N8O12 + L-Methionine  (cytosol)
   Genes: k141_75_37

15. O acetylhomoserine  thiol  lyase, EC 2.5.1.49
   O Acetyl L homoserine + Hydrogen sulfide -> Acetate + H+ + L-Homocysteine  (cytosol)
   Genes: k141_43_46 or k141_61_33 or k141_75_162
   Rhea 27822, 27823; KEGG R01287; MetaNetX MNXR95631

16. Homocysteine S-methyltransferase, EC 2.1.1.10
   S-Adenosyl-L-methionine + L-Homocysteine -> S-Adenosyl-L-homocysteine + H+ + L-Methionine  (cytosol)
   Genes: k141_1_80
   Rhea 21820, 21821; KEGG R00650; MetaNetX MNXR100577

17. Homocysteine Methyltransferase, EC 2.1.1.10
   L-Homocysteine + S-Methyl-L-methionine -> H+ + 2 L-Methionine  (cytosol)
   Rhea 26337, 26338; KEGG R11063; MetaNetX MNXR100578

18. Methionine synthase, EC 2.1.1.13
   5-Methyltetrahydrofolate + L-Homocysteine -> H+ + L-Methionine + 5,6,7,8-Tetrahydrofolate  (cytosol)
   Genes: k141_27_5
   Rhea 11172, 11173; KEGG R00946; MetaNetX MNXR101481

19. 5 methyltetrahydropteroyltriglutamate homocysteine S methyltransferase, EC 2.1.1.14
   L-Homocysteine + 5 Methyltetrahydropteroyltri L glutamate C25H36N8O12 -> Tetrahydropteroyltri L glutamate C24H34N8O12 + L-Methionine  (cytosol)
   Genes: k141_27_5
   Rhea 21196, 21197; KEGG R04405; MetaNetX MNXR101555

20. O succinylhomoserine lyase  H2S, EC 2.5.1.-, 2.5.1.48
   Hydrogen sulfide + O-Succinyl-L-homoserine <-> L-Homocysteine + Succinate + H+  (cytosol)
   Genes: k141_43_46 or k141_75_162
   Rhea 27826, 27827; KEGG R01288; MetaNetX MNXR104382

21. O-succinylhomoserine lyase (H2S), EC 2.5.1.-, 2.5.1.48
   Hydrogen sulfide + O-Succinyl-L-homoserine <-> H+ + L-Homocysteine + Succinate  (cytosol)
   Genes: k141_43_46 or k141_61_33
   Rhea 27826, 27827; KEGG R01288; MetaNetX MNXR104382

22. L-methionine-S-oxide reductase, EC 1.8.4.13, 1.8.4.14
   L-Methionine Sulfoxide + Reduced thioredoxin -> H2O + L-Methionine + Oxidized thioredoxin  (cytosol)
   Genes: k141_47_2
   KEGG R02025; MetaNetX MNXR101484

23. L-methionine-R-sulfoxide reductase, EC 1.8.4.14
   L-methionine-R-sulfoxide + Reduced thioredoxin -> H2O + L-Methionine + Oxidized thioredoxin  (cytosol)
   Genes: k141_47_2
   KEGG R07608; MetaNetX MNXR138594

24. Cystathionine b-lyase, EC 4.4.1.8
   L-Cystathionine + H2O -> L-Homocysteine + Ammonium + Pyruvate  (cytosol)
   Genes: k141_43_46 or k141_52_27 or k141_59_5 or k141_65_20
   Rhea 13965, 13966; KEGG R01286; MetaNetX MNXR96469

25. O-succinylhomoserine lyase (L-cysteine), EC 2.5.1.48
   L-Cysteine + O-Succinyl-L-homoserine -> L-Cystathionine + H+ + Succinate  (cytosol)
   Genes: k141_43_46 or k141_61_33 or k141_75_162
   Rhea 20397, 20398; KEGG R03260; MetaNetX MNXR104380

26. Homoserine O trans acetylase, EC 2.3.1.31
   Acetyl-CoA + L-Homoserine -> O Acetyl L homoserine + CoA  (cytosol)
   Genes: k141_20_61 or k141_61_33
   Rhea 13701, 13702; KEGG R01776; MetaNetX MNXR100736

27. Homoserine O-succinyltransferase, EC 2.3.1.46
   L-Homoserine + Succinyl-CoA -> CoA + O-Succinyl-L-homoserine  (cytosol)
   Genes: k141_20_61
   Rhea 22008, 22009; KEGG R01777; MetaNetX MNXR100741

28. O succinylhomoserine lyase  elimination   reversible, EC 2.5.1.48, 4.2.99.9
   H2O + O-Succinyl-L-homoserine -> 2-Oxobutanoate + H+ + Ammonium + Succinate  (cytosol)
   Genes: k141_43_46 or k141_75_162
   KEGG R00999; MetaNetX MNXR104384

Genes: k141_20_106, k141_75_154, k141_75_122, k141_61_33, k141_43_46, k141_75_162, k141_64_2, k141_22_38, k141_52_27, k141_59_5, k141_65_20, k141_75_163, k141_1_80, k141_20_61, k141_14_66, k141_27_5, k141_47_2, k141_75_37, k141_75_159

Subsystem: Methionine Metabolism